One subsystem of 411485.10 (emmamglass/ProbioticsAndWomensHealth), a genome-scale metabolic model of Faecalibacterium prausnitzii M21/2: 9 reactions and 16 genes.
The model file names no subsystems; reactions are grouped by the subsystem or pathway that their identifiers have in BiGG, VMH, KEGG or MetaCyc, so a group may be only a fragment of its pathway.
Identifiers like fpa:FPR_27700 are KEGG genes, often of other species, which seem to stand in for this genome's matching genes.

reaction | equation | compartment | EC | gene rule | PMID
Glyoxalase Ii | (R)-S-Lactoylglutathione + H2O ⇌ GSH + D-Lactate + H+ | cytosol | 3.1.2.6 | fpa:FPR_27700 or asul:DFR86_10350 or mear:Mpt1_c01510 or fpl:Ferp_0815 or lch:Lcho_1972 or haxi:HAALTHF_35130n or fpa:FPR_07060 | -
D-Lactate Dehydrogenase | NAD + D-Lactate ⇌ NADH + Pyruvate + H+ | cytosol | 1.1.1.28 | ebm:SG0102_13240 | -
Pyruvate Formate Lyase | CoA + Pyruvate ⇌ Acetyl-CoA + Formate | cytosol | 2.3.1.54 | fpa:FPR_12470 | -
NTP:pyruvate O2-phosphotransferase | NTP + Pyruvate ⇌ NDP + Phosphoenolpyruvate + H+ | cytosol | 2.7.1.40 | fpa:FPR_21740 or fpa:FPR_25720 | -
'malic' enzyme | L-Malate + NAD ⇌ NADH + CO2 + Pyruvate | cytosol | 1.1.1.38, 1.1.1.39 | fpa:FPR_11880 | -
Ppdk | ATP + Phosphate + Pyruvate → PPi + AMP + Phosphoenolpyruvate + 2 H+ | cytosol | 2.7.9.1 | fpa:FPR_15080 | -
L-Lactate Dehydrogenase (Ferricytochrome) | L-Lactate + 2 Cytochrome c3+ ⇌ Pyruvate + 2 H+ + 2 Cytochrome c2+ | cytosol | 1.1.2.3 | spiu:SPICUR_03650 | -
Acylphosphatase | Acetylphosphate + H2O → Phosphate + Acetate + H+ | cytosol | 3.6.1.7 | bhan:CGC63_14720 | -
Oxaloacetate Carboxy-Lyase (Pyruvate-Forming) | Oxaloacetate + H+ → CO2 + Pyruvate | cytosol | 1.1.1.38, 1.1.1.40, 4.1.1.112 | fpa:FPR_30120 | -

Subsystem: Pyruvate metabolism